AGORA2 Erysipelotrichaceae nov ERR171269: Glycerophospholipid metabolism (part 1 of 2)
Organism: Erysipelotrichaceae nov ERR171269
147 reactions and 20 genes.

1. 14-methyl-hexa-decanoyl-ACP[acyl-carrier-protein] transferase (AIHPDCOATA), EC 2.3.1.180
   14-methyl-hexa-decanoyl-ACP + Coenzyme A ⇌ acyl carrier protein + fa12coa,Anteiso-C17:0 CoA Anteisoheptadecanoyl-CoA  (cytosol)
   Genes: ERR171269.contigs.RAST.CDS.1524

2. 2-methylbutanoyl-CoA[acyl-carrier-protein] transferase (2MBCOATA), EC 2.3.1.180
   2-methylbutanoyl-CoA(4-) + acyl carrier protein ⇌ 2-methylbutanoyl-ACP,2-methylbutyryl-ACP + Coenzyme A  (cytosol)
   Genes: ERR171269.contigs.RAST.CDS.1524

3. 12-methyl-tetra-decanoyl-ACP[acyl-carrier-protein] transferase (AIPDCOATA), EC 2.3.1.180
   12-methyl-tetra-decanoyl-ACP + Coenzyme A ⇌ acyl carrier protein + fa4coa,Anteiso-C15:0 CoA Anteisopentadecanoyl-CoA  (cytosol)
   Genes: ERR171269.contigs.RAST.CDS.1524

4. 2-methylpropionyl-CoA[acyl-carrier-protein] transferase (IBCOATA), EC 2.3.1.180
   acyl carrier protein + isobutyryl-CoA(4-) ⇌ 2-methylpropionyl-ACP,isobutyryl-ACP + Coenzyme A  (cytosol)
   Genes: ERR171269.contigs.RAST.CDS.1524

5. 14-methyl-pentadecanoyl-ACP[acyl-carrier-protein] transferase (IHDCOATA), EC 2.3.1.180
   14-methyl-pentadecanoyl-ACP + Coenzyme A ⇌ acyl carrier protein + fa6coa,Iso-C16:0 CoA Isohexadecanoyl-CoA  (cytosol)
   Genes: ERR171269.contigs.RAST.CDS.1524

6. 15-methyl-hexa-decanoyl-ACP[acyl-carrier-protein] transferase (IHPDCOATA), EC 2.3.1.180
   15-methyl-hexa-decanoyl-ACP + Coenzyme A ⇌ acyl carrier protein + fa11coa, Iso-C17:0 CoA Isoheptadecanoyl-CoA  (cytosol)
   Genes: ERR171269.contigs.RAST.CDS.1524

7. 13-methyl-tetra-decanoyl-ACP[acyl-carrier-protein] transferase (IPDCOATA), EC 2.3.1.180
   13-methyl-tetra-decanoyl-ACP + Coenzyme A ⇌ acyl carrier protein + fa3coa,Iso-C15:0 CoA Isopentadecanoyl-CoA  (cytosol)
   Genes: ERR171269.contigs.RAST.CDS.1524

8. 12-methyl-tridecanoyl-ACP[acyl-carrier-protein] transferase (ITDCOATA), EC 2.3.1.180
   12-methyl-tridecanoyl-ACP + Coenzyme A ⇌ acyl carrier protein + fa1coa,Iso-C14:0 CoA Isotetradecanoyl-CoA  (cytosol)
   Genes: ERR171269.contigs.RAST.CDS.1524

9. 3-methylbutanoyl-CoA[acyl-carrier-protein] transferase (IVCOATA), EC 2.3.1.180
   acyl carrier protein + Isovaleryl-CoA ⇌ 3-methylbutanoyl-ACP,isovaleryl-ACP + Coenzyme A  (cytosol)
   Genes: ERR171269.contigs.RAST.CDS.1524

10. hexadecanoyl-ACP[acyl-carrier-protein] transferase (PMTCOATA), EC 2.3.1.180
   Coenzyme A + Palmitoyl-ACP (n-C16:0ACP) ⇌ acyl carrier protein + Palmitoyl-CoA (n-C16:0CoA)  (cytosol)
   Genes: ERR171269.contigs.RAST.CDS.1524

11. stearyl-ACP[acyl-carrier-protein] transferase (STCOATA), EC 2.3.1.180
   Coenzyme A + Octadecanoyl-ACP (n-C18:0ACP) ⇌ acyl carrier protein + Stearoyl-CoA (n-C18:0CoA)  (cytosol)
   Genes: ERR171269.contigs.RAST.CDS.1524

12. tetradecanoyl-ACP[acyl-carrier-protein] transferase (TDCOATA), EC 2.3.1.180
   Coenzyme A + Myristoyl-ACP (n-C14:0ACP) ⇌ acyl carrier protein + Tetradecanoyl-CoA (n-C14:0CoA)  (cytosol)
   Genes: ERR171269.contigs.RAST.CDS.1524

13. myristoyl-1-acylglycerol-3-phosphate O-acyltransferase (ACOAAGPAT140), EC 2.3.1.51
   1-tetradecanoyl-sn-glycerol 3-phosphate + Tetradecanoyl-CoA (n-C14:0CoA) → Coenzyme A + 1,2-ditetradecanoyl-sn-glycerol 3-phosphate  (cytosol)
   Genes: ERR171269.contigs.RAST.CDS.1519

14. CDP-diacylglycerol synthetase (n-C14:0) (DASYN140), EC 2.7.7.41
   CTP + proton + 1,2-ditetradecanoyl-sn-glycerol 3-phosphate → CDP-1,2-ditetradecanoylglycerol + Diphosphate  (cytosol)
   Genes: ERR171269.contigs.RAST.CDS.3974

15. Phosphatidylglycerol synthase (n-C14:0) (PGSA140), EC 2.7.8.5
   CDP-1,2-ditetradecanoylglycerol + Glycerol 3-phosphate → CMP + proton + Phosphatidylglycerophosphate (ditetradecanoyl, n-C14:0)  (cytosol)
   Genes: ERR171269.contigs.RAST.CDS.1924 or ERR171269.contigs.RAST.CDS.3917

16. stearoyl-1-acylglycerol-3-phosphate O-acyltransferase (ACOAAGPAT180), EC 2.3.1.51
   1-octadecanoyl-sn-glycerol 3-phosphate + Stearoyl-CoA (n-C18:0CoA) → Coenzyme A + 1,2-dioctadecanoyl-sn-glycerol 3-phosphate  (cytosol)
   Genes: ERR171269.contigs.RAST.CDS.1519

17. CDP-diacylglycerol synthetase (n-C18:0) (DASYN180), EC 2.7.7.41
   CTP + proton + 1,2-dioctadecanoyl-sn-glycerol 3-phosphate → CDP-1,2-dioctadecanoylglycerol + Diphosphate  (cytosol)
   Genes: ERR171269.contigs.RAST.CDS.3974

18. Phosphatidylglycerol synthase (n-C18:0) (PGSA180), EC 2.7.8.5
   CDP-1,2-dioctadecanoylglycerol + Glycerol 3-phosphate → CMP + proton + Phosphatidylglycerophosphate (dioctadecanoyl, n-C18:0)  (cytosol)
   Genes: ERR171269.contigs.RAST.CDS.1924 or ERR171269.contigs.RAST.CDS.3917

19. phosphatidylglycerol phosphate phosphatase (n-C18:0) (PGPP180), EC 3.1.3.27
   Water + Phosphatidylglycerophosphate (dioctadecanoyl, n-C18:0) → Phosphatidylglycerol (dioctadecanoyl, n-C18:0) + hydrogenphosphate  (cytosol)

20. stearoyl-cardiolipin synthase (CLPNS180), EC 2.7.8.-
   2 Phosphatidylglycerol (dioctadecanoyl, n-C18:0) ⇌ cardiolipin (tetraoctadecanoyl, n-C18:0) + Glycerol  (cytosol)
   Genes: ERR171269.contigs.RAST.CDS.868

21. myristoyl-cardiolipin synthase (CLPNS140), EC 2.7.8.-
   2 Phosphatidylglycerol (ditetradecanoyl, n-C14:0) ⇌ cardiolipin (tetratetradecanoyl, n-C14:0) + Glycerol  (cytosol)
   Genes: ERR171269.contigs.RAST.CDS.868

22. palmitoyl-cardiolipin synthase (CLPNS160), EC 2.7.8.-
   2 Phosphatidylglycerol (dihexadecanoyl, n-C16:0) ⇌ cardiolipin (tetrahexadecanoyl, n-C16:0) + Glycerol  (cytosol)
   Genes: ERR171269.contigs.RAST.CDS.868

23. anteisopentadecanoyl-cardiolipin synthase (CLPNSAI15), EC 2.7.8.-
   2 Phosphatidylglycerol (12-methyl-tetradecanoyl, anteiso-C15) ⇌ cardiolipin (12-methyl-tetradecanoyl, anteiso-C15) + Glycerol  (cytosol)
   Genes: ERR171269.contigs.RAST.CDS.868

24. anteisoheptadecanoyl-cardiolipin synthase (CLPNSAI17), EC 2.7.8.-
   2 Phosphatidylglycerol (14-methyl-hexadecanoyl, anteiso-C17) ⇌ cardiolipin (14-methyl-hexadecanoyl, anteiso-C17) + Glycerol  (cytosol)
   Genes: ERR171269.contigs.RAST.CDS.868

25. isotetradecanoyl-cardiolipin synthase (CLPNSI14), EC 2.7.8.-
   2 Phosphatidylglycerol (12-methyltridecanoyl, iso-C14) ⇌ cardiolipin (12-methyl-tridecanoyl, iso-C14) + Glycerol  (cytosol)
   Genes: ERR171269.contigs.RAST.CDS.868

26. isopentadecanoyl-cardiolipin synthase (CLPNSI15), EC 2.7.8.-
   2 Phosphatidylglycerol (13-methyltetradecanoyl, iso-C15) ⇌ cardiolipin (13-methyl-tetradecanoyl, iso-C15) + Glycerol  (cytosol)
   Genes: ERR171269.contigs.RAST.CDS.868

27. isohexadecanoyl-cardiolipin synthase (CLPNSI16), EC 2.7.8.-
   2 Phosphatidylglycerol (14-methylpentadecanoyl, iso-C16) ⇌ cardiolipin (14-methyl-pentadecanoyl, iso-C16) + Glycerol  (cytosol)
   Genes: ERR171269.contigs.RAST.CDS.868

28. isoheptadecanoyl-cardiolipin synthase (CLPNSI17), EC 2.7.8.-
   2 Phosphatidylglycerol (15-methyl-hexadecanoyl, iso-C17) ⇌ cardiolipin (15-methyl-hexadecanoyl, iso-C17) + Glycerol  (cytosol)
   Genes: ERR171269.contigs.RAST.CDS.868

29. Glycerol dehydrogenase (GLYCDx), EC 1.1.1.6
   Glycerol + Nicotinamide adenine dinucleotide → glycerone + proton + Nicotinamide adenine dinucleotide - reduced  (cytosol)
   Genes: ERR171269.contigs.RAST.CDS.566

30. dihydroxyacetone kinase (DHAK), EC 2.7.1.29
   ATP + glycerone → ADP + Dihydroxyacetone phosphate + proton  (cytosol)
   Genes: (ERR171269.contigs.RAST.CDS.2905 or ERR171269.contigs.RAST.CDS.850) or (ERR171269.contigs.RAST.CDS.2906 or ERR171269.contigs.RAST.CDS.849)

31. Glycerol-3-Phosphate Dehydrogenase (NAD) (G3PD1), EC 1.1.1.94
   Glycerol 3-phosphate + Nicotinamide adenine dinucleotide ⇌ Dihydroxyacetone phosphate + proton + Nicotinamide adenine dinucleotide - reduced  (cytosol)
   Genes: ERR171269.contigs.RAST.CDS.4113 or ERR171269.contigs.RAST.CDS.2665

32. Glycerol Kinase (GLYK), EC 2.7.1.30
   ATP + Glycerol → ADP + Glycerol 3-phosphate + proton  (cytosol)
   Genes: ERR171269.contigs.RAST.CDS.4997

33. glycerol-3-phosphate acyltransferase (C12:0) (G3PAT120), EC 2.3.1.15
   Dodecanoyl-ACP (n-C12:0ACP) + Glycerol 3-phosphate → 1-acyl-sn-glycerol 3-phosphate(2-) + acyl carrier protein  (cytosol)
   Genes: ERR171269.contigs.RAST.CDS.4196 and unknown gene

34. 1-tetradecanoyl-sn-glycerol 3-phosphate O-acyltransferase (n-C12:0) (AGPAT120), EC 2.3.1.51
   1-acyl-sn-glycerol 3-phosphate(2-) + Dodecanoyl-ACP (n-C12:0ACP) → acyl carrier protein + 1,2-didodecanoyl-sn-glycerol 3-phosphate  (cytosol)
   Genes: ERR171269.contigs.RAST.CDS.1519

35. CDP-diacylglycerol synthetase (n-C12:0) (DASYN120), EC 2.7.7.41
   CTP + proton + 1,2-didodecanoyl-sn-glycerol 3-phosphate → CDP-1,2-didodecanoylglycerol + Diphosphate  (cytosol)
   Genes: ERR171269.contigs.RAST.CDS.3974

36. Phosphatidylglycerol synthase (n-C12:0) (PGSA120), EC 2.7.8.5
   CDP-1,2-didodecanoylglycerol + Glycerol 3-phosphate → CMP + proton + Phosphatidylglycerophosphate (didodecanoyl, n-C12:0)  (cytosol)
   Genes: ERR171269.contigs.RAST.CDS.3917 or ERR171269.contigs.RAST.CDS.1924

37. Lysophospholipase L1 (2-acylglycerophosphotidate, n-C12:0) (LPLIPAL1A120), EC 3.1.1.5
   1-acyl-sn-glycerol 3-phosphate(2-) + Water → laurate + Glycerol 3-phosphate + proton  (cytosol)
   Genes: ERR171269.contigs.RAST.CDS.4615 or ERR171269.contigs.RAST.CDS.964

38. glycerol-3-phosphate acyltransferase (C14:0) (G3PAT140), EC 2.3.1.15
   Glycerol 3-phosphate + Myristoyl-ACP (n-C14:0ACP) → 1-tetradecanoyl-sn-glycerol 3-phosphate + acyl carrier protein  (cytosol)
   Genes: ERR171269.contigs.RAST.CDS.4196 and unknown gene

39. 1-tetradecanoyl-sn-glycerol 3-phosphate O-acyltransferase (n-C14:0) (AGPAT140), EC 2.3.1.51
   1-tetradecanoyl-sn-glycerol 3-phosphate + Myristoyl-ACP (n-C14:0ACP) → acyl carrier protein + 1,2-ditetradecanoyl-sn-glycerol 3-phosphate  (cytosol)
   Genes: ERR171269.contigs.RAST.CDS.1519

40. Lysophospholipase L1 (2-acylglycerophosphotidate, n-C14:0) (LPLIPAL1A140), EC 3.1.1.5
   1-tetradecanoyl-sn-glycerol 3-phosphate + Water → Glycerol 3-phosphate + proton + tetradecanoate (n-C14:0)  (cytosol)
   Genes: ERR171269.contigs.RAST.CDS.964 or ERR171269.contigs.RAST.CDS.4615

41. glycerol-3-phosphate acyltransferase (C14:1) (G3PAT141), EC 2.3.1.15
   Glycerol 3-phosphate + cis-tetradec-7-enoyl-[acyl-carrier protein] (n-C14:1) → 1-tetradec-7-enoyl-sn-glycerol 3-phosphate + acyl carrier protein  (cytosol)
   Genes: ERR171269.contigs.RAST.CDS.4196 and unknown gene

42. 1-tetradec-7-enoyl-sn-glycerol 3-phosphate O-acyltransferase (n-C14:1) (AGPAT141), EC 2.3.1.51
   1-tetradec-7-enoyl-sn-glycerol 3-phosphate + cis-tetradec-7-enoyl-[acyl-carrier protein] (n-C14:1) → acyl carrier protein + 1,2-ditetradec-7-enoyl-sn-glycerol 3-phosphate  (cytosol)
   Genes: ERR171269.contigs.RAST.CDS.1519

43. CDP-diacylglycerol synthetase (n-C14:1) (DASYN141), EC 2.7.7.41
   CTP + proton + 1,2-ditetradec-7-enoyl-sn-glycerol 3-phosphate → CDP-1,2-ditetradec-7-enoylglycerol + Diphosphate  (cytosol)
   Genes: ERR171269.contigs.RAST.CDS.3974

44. Phosphatidylglycerol synthase (n-C14:1) (PGSA141), EC 2.7.8.5
   CDP-1,2-ditetradec-7-enoylglycerol + Glycerol 3-phosphate → CMP + proton + Phosphatidylglycerophosphate (ditetradec-7-enoyl, n-C14:1)  (cytosol)
   Genes: ERR171269.contigs.RAST.CDS.1924 or ERR171269.contigs.RAST.CDS.3917

45. Lysophospholipase L1 (2-acylglycerophosphotidate, n-C14:1) (LPLIPAL1A141), EC 3.1.1.5
   1-tetradec-7-enoyl-sn-glycerol 3-phosphate + Water → Glycerol 3-phosphate + proton + tetradecenoate (n-C14:1)  (cytosol)
   Genes: ERR171269.contigs.RAST.CDS.964 or ERR171269.contigs.RAST.CDS.4615

46. glycerol-3-phosphate acyltransferase (C16:0) (G3PAT160), EC 2.3.1.15
   Glycerol 3-phosphate + Palmitoyl-ACP (n-C16:0ACP) → 1-hexadecanoyl-sn-glycerol 3-phosphate + acyl carrier protein  (cytosol)
   Genes: ERR171269.contigs.RAST.CDS.4196 and unknown gene

47. palmitoyl-1-acylglycerol-3-phosphate O-acyltransferase (ACOAAGPAT160), EC 2.3.1.51
   1-hexadecanoyl-sn-glycerol 3-phosphate + Palmitoyl-CoA (n-C16:0CoA) → Coenzyme A + 1,2-dihexadecanoyl-sn-glycerol 3-phosphate  (cytosol)
   Genes: ERR171269.contigs.RAST.CDS.1519

48. CDP-diacylglycerol synthetase (n-C16:0) (DASYN160), EC 2.7.7.41
   CTP + proton + 1,2-dihexadecanoyl-sn-glycerol 3-phosphate → CDP-1,2-dihexadecanoylglycerol + Diphosphate  (cytosol)
   Genes: ERR171269.contigs.RAST.CDS.3974

49. Phosphatidylglycerol synthase (n-C16:0) (PGSA160), EC 2.7.8.5
   CDP-1,2-dihexadecanoylglycerol + Glycerol 3-phosphate → CMP + proton + Phosphatidylglycerophosphate (dihexadecanoyl, n-C16:0)  (cytosol)
   Genes: ERR171269.contigs.RAST.CDS.3917 or ERR171269.contigs.RAST.CDS.1924

50. 1-hexadecanoyl-sn-glycerol 3-phosphate O-acyltransferase (n-C16:0) (AGPAT160), EC 2.3.1.51
   1-hexadecanoyl-sn-glycerol 3-phosphate + Palmitoyl-ACP (n-C16:0ACP) → acyl carrier protein + 1,2-dihexadecanoyl-sn-glycerol 3-phosphate  (cytosol)
   Genes: ERR171269.contigs.RAST.CDS.1519

51. Lysophospholipase L1 (2-acylglycerophosphotidate, n-C16:0) (LPLIPAL1A160), EC 3.1.1.5
   1-hexadecanoyl-sn-glycerol 3-phosphate + Water → Glycerol 3-phosphate + proton + Hexadecanoate (n-C16:0)  (cytosol)
   Genes: ERR171269.contigs.RAST.CDS.4615 or ERR171269.contigs.RAST.CDS.964

52. glycerol-3-phosphate acyltransferase (C16:1) (G3PAT161), EC 2.3.1.15
   Glycerol 3-phosphate + cis-hexadec-9-enoyl-[acyl-carrier protein] (n-C16:1) → 1-hexadec-9-enoyl-sn-glycerol 3-phosphate + acyl carrier protein  (cytosol)
   Genes: unknown gene and ERR171269.contigs.RAST.CDS.4196

53. 1-hexadec-7-enoyl-sn-glycerol 3-phosphate O-acyltransferase (n-C16:1) (AGPAT161), EC 2.3.1.51
   1-hexadec-9-enoyl-sn-glycerol 3-phosphate + cis-hexadec-9-enoyl-[acyl-carrier protein] (n-C16:1) → acyl carrier protein + 1,2-dihexadec-9-enoyl-sn-glycerol 3-phosphate  (cytosol)
   Genes: ERR171269.contigs.RAST.CDS.1519

54. CDP-diacylglycerol synthetase (n-C16:1) (DASYN161), EC 2.7.7.41
   CTP + proton + 1,2-dihexadec-9-enoyl-sn-glycerol 3-phosphate → CDP-1,2-dihexadec-9-enoylglycerol + Diphosphate  (cytosol)
   Genes: ERR171269.contigs.RAST.CDS.3974

55. Phosphatidylglycerol synthase (n-C16:1) (PGSA161), EC 2.7.8.5
   CDP-1,2-dihexadec-9-enoylglycerol + Glycerol 3-phosphate → CMP + proton + Phosphatidylglycerophosphate (dihexadec-9-enoyl, n-C16:1)  (cytosol)
   Genes: ERR171269.contigs.RAST.CDS.1924 or ERR171269.contigs.RAST.CDS.3917

56. Lysophospholipase L1 (2-acylglycerophosphotidate, n-C16:1) (LPLIPAL1A161), EC 3.1.1.5
   1-hexadec-9-enoyl-sn-glycerol 3-phosphate + Water → Glycerol 3-phosphate + proton + Hexadecenoate (n-C16:1)  (cytosol)
   Genes: ERR171269.contigs.RAST.CDS.4615 or ERR171269.contigs.RAST.CDS.964

57. glycerol-3-phosphate acyltransferase (C18:0) (G3PAT180), EC 2.3.1.15
   Glycerol 3-phosphate + Octadecanoyl-ACP (n-C18:0ACP) → 1-octadecanoyl-sn-glycerol 3-phosphate + acyl carrier protein  (cytosol)
   Genes: unknown gene and ERR171269.contigs.RAST.CDS.4196

58. 1-octadecanoyl-sn-glycerol 3-phosphate O-acyltransferase (n-C18:0) (AGPAT180), EC 2.3.1.51
   1-octadecanoyl-sn-glycerol 3-phosphate + Octadecanoyl-ACP (n-C18:0ACP) → acyl carrier protein + 1,2-dioctadecanoyl-sn-glycerol 3-phosphate  (cytosol)
   Genes: ERR171269.contigs.RAST.CDS.1519

59. Lysophospholipase L1 (2-acylglycerophosphotidate, n-C18:0) (LPLIPAL1A180), EC 3.1.1.5
   1-octadecanoyl-sn-glycerol 3-phosphate + Water → Glycerol 3-phosphate + proton + octadecanoate (n-C18:0)  (cytosol)
   Genes: ERR171269.contigs.RAST.CDS.4615 or ERR171269.contigs.RAST.CDS.964

60. glycerol-3-phosphate acyltransferase (C18:1) (G3PAT181), EC 2.3.1.15
   Glycerol 3-phosphate + cis-octadec-11-enoyl-[acyl-carrier protein] (n-C18:1) → 1-octadec-11-enoyl-sn-glycerol 3-phosphate + acyl carrier protein  (cytosol)
   Genes: unknown gene and ERR171269.contigs.RAST.CDS.4196

61. 1-octadec-7-enoyl-sn-glycerol 3-phosphate O-acyltransferase (n-C18:1) (AGPAT181), EC 2.3.1.51
   1-octadec-11-enoyl-sn-glycerol 3-phosphate + cis-octadec-11-enoyl-[acyl-carrier protein] (n-C18:1) → acyl carrier protein + 1,2-dioctadec-11-enoyl-sn-glycerol 3-phosphate  (cytosol)
   Genes: ERR171269.contigs.RAST.CDS.1519

62. CDP-diacylglycerol synthetase (n-C18:1) (DASYN181), EC 2.7.7.41
   CTP + proton + 1,2-dioctadec-11-enoyl-sn-glycerol 3-phosphate → CDP-1,2-dioctadec-11-enoylglycerol + Diphosphate  (cytosol)
   Genes: ERR171269.contigs.RAST.CDS.3974

63. Phosphatidylglycerol synthase (n-C18:1) (PGSA181), EC 2.7.8.5
   CDP-1,2-dioctadec-11-enoylglycerol + Glycerol 3-phosphate → CMP + proton + Phosphatidylglycerophosphate (dioctadec-11-enoyl, n-C18:1)  (cytosol)
   Genes: ERR171269.contigs.RAST.CDS.1924 or ERR171269.contigs.RAST.CDS.3917

64. Lysophospholipase L1 (2-acylglycerophosphotidate, n-C18:1) (LPLIPAL1A181), EC 3.1.1.5
   1-octadec-11-enoyl-sn-glycerol 3-phosphate + Water → Glycerol 3-phosphate + proton + octadecenoate (n-C18:1)  (cytosol)
   Genes: ERR171269.contigs.RAST.CDS.4615 or ERR171269.contigs.RAST.CDS.964

65. anteisopentadecanoyl-glycerol-3-phosphate O-acyltransferase (G3PATAI15), EC 2.3.1.15
   fa4coa,Anteiso-C15:0 CoA Anteisopentadecanoyl-CoA + Glycerol 3-phosphate + proton → 1-anteisopentadecanoyl-sn-glycerol 3-phosphate (12-methyl-tetradecanoyl, anteiso-C15) + Coenzyme A  (cytosol)
   Genes: unknown gene and ERR171269.contigs.RAST.CDS.4196

66. anteisopentadecanoyl-1-acylglycerol-3-phosphate O-acyltransferase (ACOAAGPATAI15), EC 2.3.1.51
   1-anteisopentadecanoyl-sn-glycerol 3-phosphate (12-methyl-tetradecanoyl, anteiso-C15) + fa4coa,Anteiso-C15:0 CoA Anteisopentadecanoyl-CoA → Coenzyme A + proton + 1,2-dianteisopentadecanoyl-sn-glycerol 3-phosphate (12-methyl-tetradecanoyl, anteiso-C15)  (cytosol)
   Genes: ERR171269.contigs.RAST.CDS.1519

67. anteisopentadecanoyl-phosphatidate cytidylyltransferase (DASYNAI15), EC 2.7.7.41
   CTP + proton + 1,2-dianteisopentadecanoyl-sn-glycerol 3-phosphate (12-methyl-tetradecanoyl, anteiso-C15) → CDP-1,2-dianteisopentadecanoylglycerol (12-methyl-tetradecanoyl, anteiso-C15) + Diphosphate  (cytosol)
   Genes: ERR171269.contigs.RAST.CDS.3974

68. anteisopentadecanoyl-CDPdiacylglycerolsn-glycerol-3-phosphate 3-phosphatidyltransferase (PGSAAI15), EC 2.7.8.5
   CDP-1,2-dianteisopentadecanoylglycerol (12-methyl-tetradecanoyl, anteiso-C15) + Glycerol 3-phosphate → CMP + proton + Phosphatidylglycerophosphate (12-methyl-tetradecanoyl, anteiso-C15)  (cytosol)
   Genes: ERR171269.contigs.RAST.CDS.3917 or ERR171269.contigs.RAST.CDS.1924

69. anteisoheptadecanoyl-glycerol-3-phosphate O-acyltransferase (G3PATAI17), EC 2.3.1.15
   fa12coa,Anteiso-C17:0 CoA Anteisoheptadecanoyl-CoA + Glycerol 3-phosphate → 1-anteisoheptadecanoyl-sn-glycerol 3-phosphate (14-methyl-hexadecanoyl, anteiso-C17) + Coenzyme A  (cytosol)
   Genes: unknown gene and ERR171269.contigs.RAST.CDS.4196

70. anteisoheptadecanoyl-1-acylglycerol-3-phosphate O-acyltransferase (ACOAAGPATAI17), EC 2.3.1.51
   1-anteisoheptadecanoyl-sn-glycerol 3-phosphate (14-methyl-hexadecanoyl, anteiso-C17) + fa12coa,Anteiso-C17:0 CoA Anteisoheptadecanoyl-CoA → Coenzyme A + 1,2-dianteisoheptadecanoyl-sn-glycerol 3-phosphate (14-methyl-hexadecanoyl, anteiso-C17)  (cytosol)
   Genes: ERR171269.contigs.RAST.CDS.1519

71. anteisoheptadecanoyl-phosphatidate cytidylyltransferase (DASYNAI17), EC 2.7.7.41
   CTP + proton + 1,2-dianteisoheptadecanoyl-sn-glycerol 3-phosphate (14-methyl-hexadecanoyl, anteiso-C17) → CDP-1,2-dianteisoheptadecanoylglycerol (14-methyl-hexadecanoyl, anteiso-C17) + Diphosphate  (cytosol)
   Genes: ERR171269.contigs.RAST.CDS.3974

72. anteisoheptadecanoyl-CDPdiacylglycerolsn-glycerol-3-phosphate 3-phosphatidyltransferase (PGSAAI17), EC 2.7.8.5
   CDP-1,2-dianteisoheptadecanoylglycerol (14-methyl-hexadecanoyl, anteiso-C17) + Glycerol 3-phosphate → CMP + proton + Phosphatidylglycerophosphate (14-methyl-hexadecanoyl, anteiso-C17)  (cytosol)
   Genes: ERR171269.contigs.RAST.CDS.3917 or ERR171269.contigs.RAST.CDS.1924

73. anteisoheptadecanoyl-Phosphatidylglycerophosphate phosphohydrolase (PGPPAI17), EC 3.1.3.27
   Water + Phosphatidylglycerophosphate (14-methyl-hexadecanoyl, anteiso-C17) → Phosphatidylglycerol (14-methyl-hexadecanoyl, anteiso-C17) + hydrogenphosphate  (cytosol)

74. anteisoheptadecanoyl-CDPdiacylglycerol-serine O-phosphatidyltransferase (PSSAAI17), EC 2.7.8.8
   CDP-1,2-dianteisoheptadecanoylglycerol (14-methyl-hexadecanoyl, anteiso-C17) + L-serine → CMP + proton + Phosphatidylserine (14-methyl-hexadecanoyl, anteiso-C17)  (cytosol)

75. anteisoheptadecanoyl-phosphatidylserine decarboxylase (PSDAI17), EC 4.1.1.65
   proton + Phosphatidylserine (14-methyl-hexadecanoyl, anteiso-C17) → Carbon dioxide + Phosphatidylethanolamine (14-methyl-hexadecanoyl, anteiso-C17)  (cytosol)

76. isotetradecanoyl-glycerol-3-phosphate O-acyltransferase (G3PATI14), EC 2.3.1.15
   Glycerol 3-phosphate + proton + fa1coa,Iso-C14:0 CoA Isotetradecanoyl-CoA → 1-isotetradecanoyl-sn-glycerol 3-phosphate (12-methyl-tridecanoyl, iso-C14) + Coenzyme A  (cytosol)
   Genes: unknown gene and ERR171269.contigs.RAST.CDS.4196

77. isotetradecanoyl-1-acylglycerol-3-phosphate O-acyltransferase (ACOAAGPATI14), EC 2.3.1.51
   1-isotetradecanoyl-sn-glycerol 3-phosphate (12-methyl-tridecanoyl, iso-C14) + fa1coa,Iso-C14:0 CoA Isotetradecanoyl-CoA → Coenzyme A + proton + 1,2-diisotetradecanoyl-sn-glycerol 3-phosphate (12-methyl-tridecanoyl, iso-C14)  (cytosol)
   Genes: ERR171269.contigs.RAST.CDS.1519